Pathway: Metabolic pathways - Flavobacterium flavipigmentatum (part 3 of 6)
KEGG pathway ffv01100
Organism: Flavobacterium flavipigmentatum (Prokaryotes > Bacteria > Bacteroidota > Flavobacterium)
Projected from a reference pathway through KEGG orthologs, so not all of it need apply to this organism.

beta-Oxidation (module M00087, partly present):
25) Butanoyl-CoA <=> Crotonoyl-CoA. Butanoyl-CoA + FAD <=> FADH2 + Crotonoyl-CoA (R01175, EC 1.3.3.6). Catalysed by acyl-CoA oxidase: LNP22_14985.
26) Crotonoyl-CoA <=> (S)-3-Hydroxybutanoyl-CoA. (S)-3-Hydroxybutanoyl-CoA <=> Crotonoyl-CoA + H2O (R03026, EC 4.2.1.150). Catalysed by short-chain-enoyl-CoA hydratase: LNP22_04810.
27) (S)-3-Hydroxybutanoyl-CoA <=> Acetoacetyl-CoA. (S)-3-Hydroxybutanoyl-CoA + NAD+ <=> Acetoacetyl-CoA + NADH + H+ (R01975, EC 1.1.1.35). Catalysed by 3-hydroxyacyl-CoA dehydrogenase: LNP22_17165.
28) Acetoacetyl-CoA <=> Acetyl-CoA. 2 Acetyl-CoA <=> CoA + Acetoacetyl-CoA (R00238, EC 2.3.1.16, 2.3.1.9). Catalysed by acetyl-CoA C-acetyltransferase: LNP22_12950, LNP22_17615; acetyl-CoA acyltransferase: LNP22_17175.

Tetrahydrofolate biosynthesis, GTP => THF (module M00126, partly present):
1) GTP <=> Formamidopyrimidine nucleoside triphosphate. GTP + H2O <=> Formamidopyrimidine nucleoside triphosphate (R00428, EC 3.5.4.16). Catalysed by GTP cyclohydrolase IA: folE (LNP22_10650), folE (LNP22_14745).
2) Formamidopyrimidine nucleoside triphosphate <=> 2,5-Diaminopyrimidine nucleoside triphosphate. Formamidopyrimidine nucleoside triphosphate + H2O <=> 2,5-Diaminopyrimidine nucleoside triphosphate + Formate (R05046, EC 3.5.4.16). Catalysed by GTP cyclohydrolase IA: folE.
3) 2,5-Diaminopyrimidine nucleoside triphosphate <=> 2,5-Diamino-6-(5'-triphosphoryl-3',4'-trihydroxy-2'-oxopentyl)-amino-4-oxopyrimidine (R05048, EC 3.5.4.16). Catalysed by GTP cyclohydrolase IA: folE.
4) 2,5-Diamino-6-(5'-triphosphoryl-3',4'-trihydroxy-2'-oxopentyl)-amino-4-oxopyrimidine <=> 7,8-Dihydroneopterin 3'-triphosphate. 7,8-Dihydroneopterin 3'-triphosphate + H2O <=> 2,5-Diamino-6-(5'-triphosphoryl-3',4'-trihydroxy-2'-oxopentyl)-amino-4-oxopyrimidine (R04639, EC 3.5.4.16). Catalysed by GTP cyclohydrolase IA: folE.
5) 7,8-Dihydroneopterin 3'-triphosphate <=> Dihydroneopterin phosphate. Reaction R04638. No gene is listed for this step.
6) Dihydroneopterin phosphate <=> 7,8-Dihydroneopterin. Reaction R04621. No gene is listed for this step.
- Alternative to steps 5-6: 7,8-Dihydroneopterin 3'-triphosphate <=> 7,8-Dihydroneopterin. 7,8-Dihydroneopterin 3'-triphosphate + 3 H2O <=> 7,8-Dihydroneopterin + 3 Orthophosphate (R04620, EC 3.1.3.1). Catalysed by alkaline phosphatase: LNP22_14675.
7) 7,8-Dihydroneopterin <=> 6-(Hydroxymethyl)-7,8-dihydropterin. 7,8-Dihydroneopterin <=> Glycolaldehyde + 6-(Hydroxymethyl)-7,8-dihydropterin (R03504, EC 4.1.2.25). Catalysed by 7,8-dihydroneopterin aldolase/epimerase/oxygenase: folB (LNP22_05150).
8) 6-(Hydroxymethyl)-7,8-dihydropterin <=> 6-Hydroxymethyl-7,8-dihydropterin diphosphate. Reaction R03503. No gene is listed for this step.
9) From the product of step 7: 6-(Hydroxymethyl)-7,8-dihydropterin <=> Dihydropteroate. 6-(Hydroxymethyl)-7,8-dihydropterin + 4-Aminobenzoate <=> Dihydropteroate + H2O (R03066, EC 2.5.1.15). Catalysed by dihydropteroate synthase: folP (LNP22_12170).
10) From the product of step 8: 6-Hydroxymethyl-7,8-dihydropterin diphosphate <=> Dihydropteroate. 6-Hydroxymethyl-7,8-dihydropterin diphosphate + 4-Aminobenzoate <=> Diphosphate + Dihydropteroate (R03067, EC 2.5.1.15). Catalysed by dihydropteroate synthase: folP.
11) Dihydropteroate <=> Dihydrofolate. ATP + Dihydropteroate + L-Glutamate <=> ADP + Orthophosphate + Dihydrofolate (R02237, EC 6.3.2.12, 6.3.2.17). Catalysed by dihydrofolate synthase / folylpolyglutamate synthase: LNP22_02670.
12) Dihydrofolate <=> Tetrahydrofolate. Tetrahydrofolate + NAD+ <=> Dihydrofolate + NADH + H+ (R00936, EC 1.5.1.3). Catalysed by dihydrofolate reductase: LNP22_07175. Alternatively: Tetrahydrofolate + NADP+ <=> Dihydrofolate + NADPH + H+ (R00939, EC 1.5.1.3). Catalysed by dihydrofolate reductase: LNP22_07175.

KDO2-lipid A biosynthesis, Raetz pathway, LpxL-LpxM type (module M00060, partly present):
1) UDP-N-acetyl-alpha-D-glucosamine <=> UDP-3-O-(3-hydroxytetradecanoyl)-N-acetylglucosamine. (3R)-3-Hydroxytetradecanoyl-[acyl-carrier protein] + UDP-N-acetyl-alpha-D-glucosamine <=> Acyl-carrier protein + UDP-3-O-(3-hydroxytetradecanoyl)-N-acetylglucosamine (R04567, EC 2.3.1.129). Catalysed by UDP-N-acetylglucosamine acyltransferase: lpxA (LNP22_12620).
2) UDP-3-O-(3-hydroxytetradecanoyl)-N-acetylglucosamine <=> UDP-3-O-(3-hydroxytetradecanoyl)-D-glucosamine. UDP-3-O-(3-hydroxytetradecanoyl)-N-acetylglucosamine + H2O <=> UDP-3-O-(3-hydroxytetradecanoyl)-D-glucosamine + Acetate (R04587, EC 3.5.1.108). Catalysed by UDP-3-O-[3-hydroxymyristoyl] N-acetylglucosamine deacetylase / 3-hydroxyacyl-[acyl-carrier-protein] dehydratase: LNP22_12615.
3) UDP-3-O-(3-hydroxytetradecanoyl)-D-glucosamine <=> UDP-2,3-bis(3-hydroxytetradecanoyl)glucosamine. UDP-3-O-(3-hydroxytetradecanoyl)-D-glucosamine + (3R)-3-Hydroxytetradecanoyl-[acyl-carrier protein] <=> UDP-2,3-bis(3-hydroxytetradecanoyl)glucosamine + Acyl-carrier protein (R04550, EC 2.3.1.191). Catalysed by UDP-3-O-[3-hydroxymyristoyl] glucosamine N-acyltransferase: lpxD (LNP22_11945), lpxD (LNP22_12610), LNP22_12630.
4) UDP-2,3-bis(3-hydroxytetradecanoyl)glucosamine <=> Lipid X. UDP-2,3-bis(3-hydroxytetradecanoyl)glucosamine + H2O <=> UMP + Lipid X (R04549, EC 3.6.1.54). Catalysed by UDP-2,3-diacylglucosamine hydrolase: LNP22_03440.
5) UDP-2,3-bis(3-hydroxytetradecanoyl)glucosamine + Lipid X <=> Lipid A disaccharide. UDP-2,3-bis(3-hydroxytetradecanoyl)glucosamine + Lipid X <=> UDP + Lipid A disaccharide (R04606, EC 2.4.1.182). Catalysed by lipid-A-disaccharide synthase: lpxB (LNP22_07000).
6) Lipid A disaccharide <=> 2,3,2'3'-Tetrakis(3-hydroxytetradecanoyl)-D-glucosaminyl-1,6-beta-D-glucosamine 1,4'-bisphosphate. ATP + Lipid A disaccharide <=> ADP + 2,3,2'3'-Tetrakis(3-hydroxytetradecanoyl)-D-glucosaminyl-1,6-beta-D-glucosamine 1,4'-bisphosphate (R04657, EC 2.7.1.130). Catalysed by tetraacyldisaccharide 4'-kinase: lpxK (LNP22_01490).
7) 2,3,2'3'-Tetrakis(3-hydroxytetradecanoyl)-D-glucosaminyl-1,6-beta-D-glucosamine 1,4'-bisphosphate <=> 3-Deoxy-D-manno-octulosonyl-lipid IV(A). 2,3,2'3'-Tetrakis(3-hydroxytetradecanoyl)-D-glucosaminyl-1,6-beta-D-glucosamine 1,4'-bisphosphate + CMP-3-deoxy-D-manno-octulosonate <=> 3-Deoxy-D-manno-octulosonyl-lipid IV(A) + CMP (R04658, EC 2.4.99.12). Catalysed by 3-deoxy-D-manno-octulosonic-acid transferase: LNP22_08365.
8) 3-Deoxy-D-manno-octulosonyl-lipid IV(A) <=> KDO2-lipid IVA. 3-Deoxy-D-manno-octulosonyl-lipid IV(A) + CMP-3-deoxy-D-manno-octulosonate <=> KDO2-lipid IVA + CMP (R05074, EC 2.4.99.13). Catalysed by 3-deoxy-D-manno-octulosonic-acid transferase: LNP22_08365.
9) KDO2-lipid IVA <=> Lauroyl-KDO2-lipid IV(A). Dodecanoyl-[acyl-carrier protein] + KDO2-lipid IVA <=> Lauroyl-KDO2-lipid IV(A) + Acyl-carrier protein (R05146, EC 2.3.1.241). Catalysed by Kdo2-lipid IVA lauroyltransferase/acyltransferase: LNP22_15980.
10) Lauroyl-KDO2-lipid IV(A) <=> KDO2-lipid A. Reaction R05075. No gene is listed for this step.

Glycolysis (Embden-Meyerhof pathway), glucose => pyruvate (module M00001, partly present):
1) alpha-D-Glucose <=> alpha-D-Glucose 6-phosphate. Reaction R01786 or R02189 or R09085. No gene is listed for this step.
2) alpha-D-Glucose 6-phosphate <=> D-Fructose 6-phosphate (R13199, EC 5.3.1.9). Catalysed by glucose-6-phosphate isomerase: pgi (LNP22_04100).
3) D-Fructose 6-phosphate <=> D-Fructose 1,6-bisphosphate. ATP + D-Fructose 6-phosphate <=> ADP + D-Fructose 1,6-bisphosphate (R00756, EC 2.7.1.11). Catalysed by 6-phosphofructokinase 1: pfkA (LNP22_16425); 6-phosphofructokinase 2: LNP22_04310.
4) D-Fructose 1,6-bisphosphate <=> Glycerone phosphate + D-Glyceraldehyde 3-phosphate. Reaction R01068 (fbaA), as in step 7 of module M00003.
5) Glycerone phosphate <=> D-Glyceraldehyde 3-phosphate. Reaction R01015 (tpiA), as in step 6 of module M00003.
6) D-Glyceraldehyde 3-phosphate <=> 3-Phospho-D-glyceroyl phosphate. Reaction R01061 (LNP22_00085, gap), as in step 5 of module M00003.
7) 3-Phospho-D-glyceroyl phosphate <=> 3-Phospho-D-glycerate. Reaction R01512 (LNP22_04995), as in step 4 of module M00003.
8) 3-Phospho-D-glycerate <=> 2-Phospho-D-glycerate. Reaction R01518 (gpmI), as in step 3 of module M00003.
9) 2-Phospho-D-glycerate <=> Phosphoenolpyruvate. Reaction R00658 (eno), as in step 2 of module M00003.
10) Phosphoenolpyruvate <=> Pyruvate. ATP + Pyruvate <=> ADP + Phosphoenolpyruvate (R00200, EC 2.7.1.40). Catalysed by pyruvate kinase: pyk (LNP22_05795).

Lysine biosynthesis, succinyl-DAP pathway, aspartate => lysine (module M00016, partly present):
1) L-Aspartate <=> 4-Phospho-L-aspartate. Reaction R00480 (LNP22_03190, thrA), as in step 1 of module M00527.
2) 4-Phospho-L-aspartate <=> L-Aspartate 4-semialdehyde. Reaction R02291 (LNP22_06525), as in step 2 of module M00527.
3) L-Aspartate 4-semialdehyde <=> (2S,4S)-4-Hydroxy-2,3,4,5-tetrahydrodipicolinate. Reaction R10147 (LNP22_00850, dapA), as in step 3 of module M00527.
4) (2S,4S)-4-Hydroxy-2,3,4,5-tetrahydrodipicolinate <=> 2,3,4,5-Tetrahydrodipicolinate. Reaction R04198 (dapB), as in step 4 of module M00527. Alternatively: Reaction R04199 (dapB), as in step 4 of module M00527.
5) 2,3,4,5-Tetrahydrodipicolinate <=> N-Succinyl-2-L-amino-6-oxoheptanedioate. Succinyl-CoA + 2,3,4,5-Tetrahydrodipicolinate + H2O <=> CoA + N-Succinyl-2-L-amino-6-oxoheptanedioate (R04365, EC 2.3.1.117). Catalysed by 2,3,4,5-tetrahydropyridine-2,6-dicarboxylate N-succinyltransferase: LNP22_11825.
6) N-Succinyl-2-L-amino-6-oxoheptanedioate <=> N-Succinyl-LL-2,6-diaminoheptanedioate. N-Succinyl-LL-2,6-diaminoheptanedioate + 2-Oxoglutarate <=> N-Succinyl-2-L-amino-6-oxoheptanedioate + L-Glutamate (R04475, EC 2.6.1.17). Catalysed by acetylornithine/N-succinyldiaminopimelate aminotransferase: LNP22_12495, LNP22_15595.
7) N-Succinyl-LL-2,6-diaminoheptanedioate <=> LL-2,6-Diaminoheptanedioate. Reaction R02734. No gene is listed for this step.
8) LL-2,6-Diaminoheptanedioate <=> meso-2,6-Diaminoheptanedioate. Reaction R02735 (dapF), as in step 6 of module M00527.
9) meso-2,6-Diaminoheptanedioate <=> L-Lysine. Reaction R00451 (lysA), as in step 7 of module M00527.

Riboflavin biosynthesis, plants and bacteria, GTP => riboflavin/FMN/FAD (module M00125, partly present):
1) GTP <=> 2,5-Diamino-6-(5-phospho-D-ribosylamino)pyrimidin-4(3H)-one. GTP + 4 H2O <=> Formate + 2,5-Diamino-6-(5-phospho-D-ribosylamino)pyrimidin-4(3H)-one + 2 Orthophosphate (R00425, EC 3.5.4.25). Catalysed by 3,4-dihydroxy 2-butanone 4-phosphate synthase / GTP cyclohydrolase II: ribB (LNP22_09950).
2) 2,5-Diamino-6-(5-phospho-D-ribosylamino)pyrimidin-4(3H)-one <=> 5-Amino-6-(5'-phosphoribosylamino)uracil. 2,5-Diamino-6-(5-phospho-D-ribosylamino)pyrimidin-4(3H)-one + H2O <=> 5-Amino-6-(5'-phosphoribosylamino)uracil + Ammonia (R03459, EC 3.5.4.26). Catalysed by diaminohydroxyphosphoribosylaminopyrimidine deaminase / 5-amino-6-(5-phosphoribosylamino)uracil reductase: ribD (LNP22_18410).
3) 5-Amino-6-(5'-phosphoribosylamino)uracil <=> 5-Amino-6-(5'-phospho-D-ribitylamino)uracil. 5-Amino-6-(5'-phospho-D-ribitylamino)uracil + NADP+ <=> 5-Amino-6-(5'-phosphoribosylamino)uracil + NADPH + H+ (R03458, EC 1.1.1.193). Catalysed by diaminohydroxyphosphoribosylaminopyrimidine deaminase / 5-amino-6-(5-phosphoribosylamino)uracil reductase: ribD.
4) 5-Amino-6-(5'-phospho-D-ribitylamino)uracil <=> 5-Amino-6-(1-D-ribitylamino)uracil. Reaction R07280. No gene is listed for this step.
5) New starting compound: D-Ribulose 5-phosphate <=> L-3,4-Dihydroxybutan-2-one 4-phosphate. D-Ribulose 5-phosphate <=> L-3,4-Dihydroxybutan-2-one 4-phosphate + Formate (R07281, EC 4.1.99.12). Catalysed by 3,4-dihydroxy 2-butanone 4-phosphate synthase / GTP cyclohydrolase II: ribB.
6) 5-Amino-6-(1-D-ribitylamino)uracil + L-3,4-Dihydroxybutan-2-one 4-phosphate <=> 6,7-Dimethyl-8-(D-ribityl)lumazine. 5-Amino-6-(1-D-ribitylamino)uracil + L-3,4-Dihydroxybutan-2-one 4-phosphate <=> 6,7-Dimethyl-8-(D-ribityl)lumazine + 2 H2O + Orthophosphate (R04457, EC 2.5.1.78). Catalysed by 6,7-dimethyl-8-ribityllumazine synthase: ribH (LNP22_01395).
7) 6,7-Dimethyl-8-(D-ribityl)lumazine <=> Riboflavin. 2 6,7-Dimethyl-8-(D-ribityl)lumazine <=> Riboflavin + 5-Amino-6-(1-D-ribitylamino)uracil (R00066, EC 2.5.1.9). Catalysed by riboflavin synthase: LNP22_03685.
8) Riboflavin <=> FMN. ATP + Riboflavin <=> ADP + FMN (R00549, EC 2.7.1.26). Catalysed by riboflavin kinase / FMN adenylyltransferase: LNP22_04355.
9) FMN <=> FAD. ATP + FMN <=> Diphosphate + FAD (R00161, EC 2.7.7.2). Catalysed by riboflavin kinase / FMN adenylyltransferase: LNP22_04355.

Pentose phosphate pathway (Pentose phosphate cycle) (module M00004, partly present):
1) beta-D-Glucose 6-phosphate <=> D-Glucono-1,5-lactone 6-phosphate. Reaction R02736 or R10907. No gene is listed for this step.
2) D-Glucono-1,5-lactone 6-phosphate <=> 6-Phospho-D-gluconate. D-Glucono-1,5-lactone 6-phosphate + H2O <=> 6-Phospho-D-gluconate (R02035, EC 3.1.1.31). Catalysed by 6-phosphogluconolactonase: LNP22_11410.
3) 6-Phospho-D-gluconate <=> D-Ribulose 5-phosphate. Reaction R01528 or R10221. No gene is listed for this step.
4) D-Ribulose 5-phosphate <=> D-Xylulose 5-phosphate. Reaction R01529 (rpe), as in step 4 of module M00007.
5) From the product of step 3: D-Ribulose 5-phosphate <=> D-Ribose 5-phosphate. Reaction R01056 (rpiB), as in step 5 of module M00007.
6) D-Ribose 5-phosphate + D-Xylulose 5-phosphate <=> Sedoheptulose 7-phosphate + D-Glyceraldehyde 3-phosphate. Reaction R01641 (LNP22_00290, LNP22_00295), as in step 3 of module M00007.
7) Sedoheptulose 7-phosphate + D-Glyceraldehyde 3-phosphate <=> D-Erythrose 4-phosphate + D-Fructose 6-phosphate. Reaction R08575 (fsa), as in step 2 of module M00007.
8) D-Erythrose 4-phosphate + D-Xylulose 5-phosphate <=> D-Fructose 6-phosphate + D-Glyceraldehyde 3-phosphate. Reaction R01067 (LNP22_00290, LNP22_00295), as in step 1 of module M00007.
9) D-Fructose 6-phosphate <=> alpha-D-Glucose 6-phosphate. Reaction R13199 (pgi), as in step 2 of module M00001.
10) alpha-D-Glucose 6-phosphate <=> beta-D-Glucose 6-phosphate (R02739, EC 5.3.1.9). Catalysed by glucose-6-phosphate isomerase: pgi.

Menaquinone biosynthesis, chorismate (+ polyprenyl-PP) => menaquinol (module M00116, partly present):
1) Chorismate <=> Isochorismate (R01717, EC 5.4.4.2). Catalysed by isochorismate synthase: LNP22_00115.
2) Isochorismate <=> 2-Succinyl-5-enolpyruvyl-6-hydroxy-3-cyclohexene-1-carboxylate. Isochorismate + 2-Oxoglutarate <=> 2-Succinyl-5-enolpyruvyl-6-hydroxy-3-cyclohexene-1-carboxylate + CO2 (R08165, EC 2.2.1.9). Catalysed by 2-succinyl-5-enolpyruvyl-6-hydroxy-3-cyclohexene-1-carboxylate synthase: menD (LNP22_14445).
3) 2-Succinyl-5-enolpyruvyl-6-hydroxy-3-cyclohexene-1-carboxylate <=> (1R,6R)-6-Hydroxy-2-succinylcyclohexa-2,4-diene-1-carboxylate. Reaction R08166. No gene is listed for this step.
4) (1R,6R)-6-Hydroxy-2-succinylcyclohexa-2,4-diene-1-carboxylate <=> 2-Succinylbenzoate. 2-Succinylbenzoate + H2O <=> (1R,6R)-6-Hydroxy-2-succinylcyclohexa-2,4-diene-1-carboxylate (R04031, EC 4.2.1.113). Catalysed by o-succinylbenzoate synthase: LNP22_14405.
5) 2-Succinylbenzoate <=> 2-Succinylbenzoyl-CoA. ATP + 2-Succinylbenzoate + CoA <=> AMP + Diphosphate + 2-Succinylbenzoyl-CoA (R04030, EC 6.2.1.26). Catalysed by o-succinylbenzoate---CoA ligase: LNP22_17305.
6) 2-Succinylbenzoyl-CoA <=> 1,4-Dihydroxy-2-naphthoyl-CoA. 2-Succinylbenzoyl-CoA <=> 1,4-Dihydroxy-2-naphthoyl-CoA + H2O (R07263, EC 4.1.3.36). Catalysed by naphthoate synthase: LNP22_14425.
7) 1,4-Dihydroxy-2-naphthoyl-CoA <=> 1,4-Dihydroxy-2-naphthoate. 1,4-Dihydroxy-2-naphthoyl-CoA + H2O <=> 1,4-Dihydroxy-2-naphthoate + CoA (R07262, EC 3.1.2.28). Catalysed by 1,4-dihydroxy-2-naphthoyl-CoA hydrolase: LNP22_00120.
8) 1,4-Dihydroxy-2-naphthoate + all-trans-Polyprenyl diphosphate <=> Demethylmenaquinol. all-trans-Polyprenyl diphosphate + 1,4-Dihydroxy-2-naphthoate <=> Demethylmenaquinol + Diphosphate + CO2 (R10757, EC 2.5.1.74). Catalysed by 1,4-dihydroxy-2-naphthoate polyprenyltransferase: menA (LNP22_14420).
9) Demethylmenaquinol <=> Menaquinol. Demethylmenaquinol + S-Adenosyl-L-methionine <=> Menaquinol + S-Adenosyl-L-homocysteine (R09736, EC 2.1.1.163). Catalysed by demethylmenaquinone methyltransferase / 2-methoxy-6-polyprenyl-1,4-benzoquinol methylase: ubiE (LNP22_07165).

Methionine biosynthesis, aspartate => homoserine => methionine (module M00017, partly present):
1) L-Aspartate <=> 4-Phospho-L-aspartate. Reaction R00480 (LNP22_03190, thrA), as in step 1 of module M00527.
2) 4-Phospho-L-aspartate <=> L-Aspartate 4-semialdehyde. Reaction R02291 (LNP22_06525), as in step 2 of module M00527.
3) L-Aspartate 4-semialdehyde <=> L-Homoserine. Reaction R01773 (thrA), as in step 3 of module M00018. Alternatively: Reaction R01775 (thrA), as in step 3 of module M00018.
4) L-Homoserine <=> O-Succinyl-L-homoserine. Reaction R01777. No gene is listed for this step.
5) O-Succinyl-L-homoserine <=> L-Cystathionine. Reaction R03260. No gene is listed for this step.
6) From the product of step 3: L-Homoserine <=> O-Phospho-L-homoserine. Reaction R01771 (LNP22_12115), as in step 4 of module M00018.
7) O-Phospho-L-homoserine <=> L-Cystathionine. Reaction R13363. No gene is listed for this step.
8) L-Cystathionine <=> L-Homocysteine. L-Cystathionine + H2O <=> L-Homocysteine + Ammonia + Pyruvate (R01286, EC 4.4.1.13). Catalysed by cysteine-S-conjugate beta-lyase: LNP22_03955.
9) L-Homocysteine <=> L-Methionine. 5-Methyltetrahydrofolate + L-Homocysteine <=> Tetrahydrofolate + L-Methionine (R00946, EC 2.1.1.13). Catalysed by 5-methyltetrahydrofolate--homocysteine methyltransferase: metH (LNP22_07370). Alternatively: 5-Methyltetrahydropteroyltri-L-glutamate + L-Homocysteine <=> Tetrahydropteroyltri-L-glutamate + L-Methionine (R04405, EC 2.1.1.14). Catalysed by 5-methyltetrahydropteroyltriglutamate--homocysteine methyltransferase: metE (LNP22_07505), LNP22_12980.

Cobalamin biosynthesis, cobyrinate a,c-diamide => cobalamin (module M00122, partly present):
1) Cob(II)yrinate a,c diamide <=> Adenosyl cobyrinate a,c diamide. 2 ATP + 2 Cob(II)yrinate a,c diamide + [Reduced NADPH---hemoprotein reductase] <=> 2 Triphosphate + 2 Adenosyl cobyrinate a,c diamide + [Oxidized NADPH---hemoprotein reductase] (R12184, EC 2.5.1.17). Catalysed by cob(I)alamin adenosyltransferase: LNP22_18175.
2) Adenosyl cobyrinate a,c diamide <=> Adenosyl cobyrinate hexaamide. Reaction R05225. No gene is listed for this step.
3) Adenosyl cobyrinate hexaamide <=> Adenosyl cobinamide. Reaction R07302. No gene is listed for this step.
4) Adenosyl cobinamide <=> Adenosyl cobinamide phosphate. Adenosyl cobinamide + ATP <=> Adenosyl cobinamide phosphate + ADP (R05221, EC 2.7.1.156). Catalysed by adenosylcobinamide kinase / adenosylcobinamide-phosphate guanylyltransferase: cobU (LNP22_00550). Alternatively: Adenosyl cobinamide + GTP <=> Adenosyl cobinamide phosphate + GDP (R06558, EC 2.7.1.156). Catalysed by adenosylcobinamide kinase / adenosylcobinamide-phosphate guanylyltransferase: cobU.
5) Adenosyl cobinamide phosphate <=> Adenosine-GDP-cobinamide. Adenosyl cobinamide phosphate + GTP <=> Adenosine-GDP-cobinamide + Diphosphate (R05222, EC 2.7.7.62). Catalysed by adenosylcobinamide kinase / adenosylcobinamide-phosphate guanylyltransferase: cobU.
6) New starting compound: Dimethylbenzimidazole <=> N1-(5-Phospho-alpha-D-ribosyl)-5,6-dimethylbenzimidazole. Nicotinate D-ribonucleotide + Dimethylbenzimidazole <=> Nicotinate + N1-(5-Phospho-alpha-D-ribosyl)-5,6-dimethylbenzimidazole + H+ (R04148, EC 2.4.2.21). Catalysed by nicotinate-nucleotide--dimethylbenzimidazole phosphoribosyltransferase: cobT (LNP22_00555).
7) N1-(5-Phospho-alpha-D-ribosyl)-5,6-dimethylbenzimidazole <=> alpha-Ribazole. N1-(5-Phospho-alpha-D-ribosyl)-5,6-dimethylbenzimidazole + H2O <=> alpha-Ribazole + Orthophosphate (R04594, EC 3.1.3.73). Catalysed by alpha-ribazole phosphatase: cobC (LNP22_00565).
8) Adenosine-GDP-cobinamide + alpha-Ribazole <=> Cobamide coenzyme. Cobamide coenzyme + GMP <=> Adenosine-GDP-cobinamide + alpha-Ribazole (R05223, EC 2.7.8.26). Catalysed by adenosylcobinamide-GDP ribazoletransferase: LNP22_00560.

Siroheme biosynthesis, glutamyl-tRNA => siroheme (module M00846, partly present):
1) L-Glutamyl-tRNA(Glu) <=> (S)-4-Amino-5-oxopentanoate. Reaction R04109 (hemA), as in step 2 of module M00121.
2) (S)-4-Amino-5-oxopentanoate <=> 5-Aminolevulinate. Reaction R02272 (LNP22_03720, hemL), as in step 3 of module M00121.
3) 5-Aminolevulinate <=> Porphobilinogen. Reaction R00036 (hemB), as in step 4 of module M00121.
4) Porphobilinogen <=> Hydroxymethylbilane. Reaction R00084 (hemC), as in step 5 of module M00121.
5) Hydroxymethylbilane <=> Uroporphyrinogen III. Reaction R03165 (LNP22_03285, LNP22_04880), as in step 6 of module M00121.
6) Uroporphyrinogen III <=> Precorrin 2. 2 S-Adenosyl-L-methionine + Uroporphyrinogen III <=> 2 S-Adenosyl-L-homocysteine + Precorrin 2 (R03194, EC 2.1.1.107). Catalysed by uroporphyrin-III C-methyltransferase: cobA (LNP22_07340), cobA (LNP22_17640).
7) Precorrin 2 <=> Sirohydrochlorin. Precorrin 2 + NAD+ <=> Sirohydrochlorin + NADH + H+ (R03947, EC 1.3.1.76). Catalysed by precorrin-2 dehydrogenase: LNP22_07345.
8) Sirohydrochlorin <=> Siroheme. Reaction R02864. No gene is listed for this step.

NAD biosynthesis, tryptophan => quinolinate => NAD (module M00912, partly present):
1) L-Tryptophan <=> L-Formylkynurenine. L-Tryptophan + Oxygen <=> L-Formylkynurenine (R00678, EC 1.13.11.11). Catalysed by tryptophan 2,3-dioxygenase: LNP22_04080.
2) L-Formylkynurenine <=> L-Kynurenine. Reaction R01959. No gene is listed for this step.
3) L-Kynurenine <=> 3-Hydroxy-L-kynurenine. L-Kynurenine + Oxygen + NADPH + H+ <=> 3-Hydroxy-L-kynurenine + NADP+ + H2O (R01960, EC 1.14.13.9). Catalysed by kynurenine 3-monooxygenase: LNP22_02975.
4) 3-Hydroxy-L-kynurenine <=> 3-Hydroxyanthranilate. 3-Hydroxy-L-kynurenine + H2O <=> 3-Hydroxyanthranilate + L-Alanine (R02668, EC 3.7.1.3). Catalysed by kynureninase: kynU (LNP22_03015).
5) 3-Hydroxyanthranilate <=> 2-Amino-3-carboxymuconate semialdehyde. 3-Hydroxyanthranilate + Oxygen <=> 2-Amino-3-carboxymuconate semialdehyde (R02665, EC 1.13.11.6). Catalysed by 3-hydroxyanthranilate 3,4-dioxygenase: LNP22_06065.
6) 2-Amino-3-carboxymuconate semialdehyde <=> Quinolinate. Quinolinate + H2O <=> 2-Amino-3-carboxymuconate semialdehyde (R04293). Non-enzymatic.
7) Quinolinate <=> Nicotinate D-ribonucleotide. Nicotinate D-ribonucleotide + Diphosphate + CO2 <=> Quinolinate + 5-Phospho-alpha-D-ribose 1-diphosphate (R03348, EC 2.4.2.19). Catalysed by nicotinate-nucleotide pyrophosphorylase (carboxylating): nadC (LNP22_12220).
8) Nicotinate D-ribonucleotide <=> Deamino-NAD+. ATP + Nicotinate D-ribonucleotide <=> Diphosphate + Deamino-NAD+ (R03005, EC 2.7.7.18). Catalysed by nicotinate-nucleotide adenylyltransferase: LNP22_04140.
9) Deamino-NAD+ <=> NAD+. ATP + Deamino-NAD+ + Ammonia <=> AMP + Diphosphate + NAD+ (R00189, EC 6.3.1.5). Catalysed by NAD+ synthase: nadE (LNP22_08670).

Thiamine biosynthesis, prokaryotes, AIR (+ DXP/tyrosine) => TMP/TPP (module M00127, partly present):
1) Sulfur-carrier protein <=> Adenylyl-[sulfur-carrier protein]. Reaction R07459. No gene is listed for this step.
2) Adenylyl-[sulfur-carrier protein] <=> Thiocarboxy-[sulfur-carrier protein]. Reaction R07461. No gene is listed for this step.
3) New starting compound: L-Tyrosine <=> Iminoglycine. L-Tyrosine + S-Adenosyl-L-methionine + Reduced acceptor <=> Iminoglycine + 4-Cresol + 5'-Deoxyadenosine + L-Methionine + Acceptor (R10246, EC 4.1.99.19). Catalysed by 2-iminoacetate synthase: thiH (LNP22_07760).
4) 1-Deoxy-D-xylulose 5-phosphate + Iminoglycine + Thiocarboxy-[sulfur-carrier protein] <=> 2-[(2R,5Z)-2-Carboxy-4-methylthiazol-5(2H)-ylidene]ethyl phosphate. 1-Deoxy-D-xylulose 5-phosphate + Iminoglycine + Thiocarboxy-[sulfur-carrier protein] <=> 2-[(2R,5Z)-2-Carboxy-4-methylthiazol-5(2H)-ylidene]ethyl phosphate + Sulfur-carrier protein + 2 H2O (R10247, EC 2.8.1.10). Catalysed by thiazole synthase: LNP22_07770.
5) 2-[(2R,5Z)-2-Carboxy-4-methylthiazol-5(2H)-ylidene]ethyl phosphate <=> 2-(2-Carboxy-4-methylthiazol-5-yl)ethyl phosphate. Reaction R09977. No gene is listed for this step.
6) New starting compound: Aminoimidazole ribotide <=> 4-Amino-2-methyl-5-(phosphooxymethyl)pyrimidine. Aminoimidazole ribotide + S-Adenosyl-L-methionine <=> 4-Amino-2-methyl-5-(phosphooxymethyl)pyrimidine + 5'-Deoxyadenosine + L-Methionine + Formate + CO (R03472, EC 4.1.99.17). Catalysed by phosphomethylpyrimidine synthase: thiC (LNP22_07790).
7) 4-Amino-2-methyl-5-(phosphooxymethyl)pyrimidine <=> 4-Amino-5-hydroxymethyl-2-methylpyrimidine diphosphate. ATP + 4-Amino-2-methyl-5-(phosphooxymethyl)pyrimidine <=> ADP + 4-Amino-5-hydroxymethyl-2-methylpyrimidine diphosphate (R04509, EC 2.7.4.7). Catalysed by hydroxymethylpyrimidine/phosphomethylpyrimidine kinase: LNP22_07780.
8) 4-Amino-5-hydroxymethyl-2-methylpyrimidine diphosphate + 2-(2-Carboxy-4-methylthiazol-5-yl)ethyl phosphate <=> Thiamin monophosphate. 4-Amino-5-hydroxymethyl-2-methylpyrimidine diphosphate + 2-(2-Carboxy-4-methylthiazol-5-yl)ethyl phosphate <=> Thiamin monophosphate + Diphosphate + CO2 (R10712, EC 2.5.1.3). Catalysed by thiamine-phosphate pyrophosphorylase: LNP22_07775, LNP22_07785.
9) Thiamin monophosphate <=> Thiamin diphosphate. ATP + Thiamin monophosphate <=> ADP + Thiamin diphosphate (R00617, EC 2.7.4.16). Catalysed by thiamine-monophosphate kinase: thiL (LNP22_04315).

De novo pyrimidine biosynthesis, glutamine (+ PRPP) => UMP (module M00051, partly present):
1) L-Glutamine <=> Carbamoyl phosphate. 2 ATP + L-Glutamine + HCO3- + H2O <=> 2 ADP + Orthophosphate + L-Glutamate + Carbamoyl phosphate (R00575, EC 6.3.5.5). Catalysed by carbamoyl-phosphate synthase large subunit: carB (LNP22_00615); carbamoyl-phosphate synthase small subunit: carA (LNP22_02120).
2) Carbamoyl phosphate <=> N-Carbamoyl-L-aspartate. Carbamoyl phosphate + L-Aspartate <=> Orthophosphate + N-Carbamoyl-L-aspartate (R01397, EC 2.1.3.2). Catalysed by aspartate carbamoyltransferase catalytic subunit: LNP22_16220.
3) N-Carbamoyl-L-aspartate <=> (S)-Dihydroorotate. (S)-Dihydroorotate + H2O <=> N-Carbamoyl-L-aspartate (R01993, EC 3.5.2.3). Catalysed by dihydroorotase: LNP22_03270, LNP22_11400.
4) (S)-Dihydroorotate <=> Orotate. (S)-Dihydroorotate + Quinone <=> Orotate + Hydroquinone (R01868, EC 1.3.5.2). Catalysed by dihydroorotate dehydrogenase: LNP22_10360.
5) Orotate + 5-Phospho-alpha-D-ribose 1-diphosphate <=> Orotidine 5'-phosphate. Orotidine 5'-phosphate + Diphosphate <=> Orotate + 5-Phospho-alpha-D-ribose 1-diphosphate (R01870, EC 2.4.2.10). Catalysed by orotate phosphoribosyltransferase: pyrE (LNP22_15535).
6) Orotidine 5'-phosphate <=> UMP. Orotidine 5'-phosphate <=> UMP + CO2 (R00965, EC 4.1.1.23). Catalysed by orotidine-5'-phosphate decarboxylase: pyrF (LNP22_10880).

Pimeloyl-ACP biosynthesis, BioC-BioH pathway, malonyl-ACP => pimeloyl-ACP (module M00572, partly present):
1) Malonyl-[acyl-carrier protein] <=> Malonyl-[acp] methyl ester. Reaction R09543. No gene is listed for this step.
2) Malonyl-[acp] methyl ester <=> 3-Ketoglutaryl-[acp] methyl ester. Malonyl-[acp] methyl ester + Malonyl-[acyl-carrier protein] <=> 3-Ketoglutaryl-[acp] methyl ester + CO2 + Acyl-carrier protein (R10115, EC 2.3.1.179, 2.3.1.41). Catalysed by 3-oxoacyl-[acyl-carrier-protein] synthase I: LNP22_05540, LNP22_05555, LNP22_05620, LNP22_16730; 3-oxoacyl-[acyl-carrier-protein] synthase II: fabF.
3) 3-Ketoglutaryl-[acp] methyl ester <=> 3-Hydroxyglutaryl-[acp] methyl ester. 3-Ketoglutaryl-[acp] methyl ester + NADPH + H+ <=> 3-Hydroxyglutaryl-[acp] methyl ester + NADP+ (R10116, EC 1.1.1.100). Catalysed by 3-oxoacyl-[acyl-carrier protein] reductase: fabG, LNP22_13065, LNP22_13075.
4) 3-Hydroxyglutaryl-[acp] methyl ester <=> Enoylglutaryl-[acp] methyl ester. 3-Hydroxyglutaryl-[acp] methyl ester <=> Enoylglutaryl-[acp] methyl ester + H2O (R10117, EC 4.2.1.59). Catalysed by 3-hydroxyacyl-[acyl-carrier-protein] dehydratase: LNP22_05510, LNP22_16725.
5) Enoylglutaryl-[acp] methyl ester <=> Glutaryl-[acp] methyl ester. Reaction R10118. No gene is listed for this step.
6) Glutaryl-[acp] methyl ester <=> 3-Ketopimeloyl-[acp] methyl ester. Glutaryl-[acp] methyl ester + Malonyl-[acyl-carrier protein] <=> 3-Ketopimeloyl-[acp] methyl ester + CO2 + Acyl-carrier protein (R10119, EC 2.3.1.179, 2.3.1.41). Catalysed by 3-oxoacyl-[acyl-carrier-protein] synthase I: LNP22_05540, LNP22_05555, LNP22_05620, LNP22_16730; 3-oxoacyl-[acyl-carrier-protein] synthase II: fabF.
7) 3-Ketopimeloyl-[acp] methyl ester <=> 3-Hydroxypimeloyl-[acp] methyl ester. 3-Ketopimeloyl-[acp] methyl ester + NADPH + H+ <=> 3-Hydroxypimeloyl-[acp] methyl ester + NADP+ (R10120, EC 1.1.1.100). Catalysed by 3-oxoacyl-[acyl-carrier protein] reductase: fabG, LNP22_13065, LNP22_13075.
8) 3-Hydroxypimeloyl-[acp] methyl ester <=> Enoylpimeloyl-[acp] methyl ester. 3-Hydroxypimeloyl-[acp] methyl ester <=> Enoylpimeloyl-[acp] methyl ester + H2O (R10121, EC 4.2.1.59). Catalysed by 3-hydroxyacyl-[acyl-carrier-protein] dehydratase: LNP22_05510, LNP22_16725.
9) Enoylpimeloyl-[acp] methyl ester <=> Pimeloyl-[acyl-carrier protein] methyl ester. Reaction R10122. No gene is listed for this step.
10) Pimeloyl-[acyl-carrier protein] methyl ester <=> Pimeloyl-[acyl-carrier protein]. Reaction R09725. No gene is listed for this step.

Arginine biosynthesis, glutamate => acetylcitrulline => arginine (module M00845, partly present):
1) L-Glutamate <=> N-Acetyl-L-glutamate. Reaction R00259. No gene is listed for this step.
2) N-Acetyl-L-glutamate <=> N-Acetyl-L-glutamate 5-phosphate. ATP + N-Acetyl-L-glutamate <=> ADP + N-Acetyl-L-glutamate 5-phosphate (R02649, EC 2.7.2.8). Catalysed by acetylglutamate kinase: argB (LNP22_12515).
3) N-Acetyl-L-glutamate 5-phosphate <=> N-Acetyl-L-glutamate 5-semialdehyde. N-Acetyl-L-glutamate 5-semialdehyde + Orthophosphate + NADP+ <=> N-Acetyl-L-glutamate 5-phosphate + NADPH + H+ (R03443, EC 1.2.1.38). Catalysed by N-acetyl-gamma-glutamyl-phosphate reductase: argC (LNP22_12490).
4) N-Acetyl-L-glutamate 5-semialdehyde <=> N-Acetylornithine. N-Acetylornithine + 2-Oxoglutarate <=> N-Acetyl-L-glutamate 5-semialdehyde + L-Glutamate (R02283, EC 2.6.1.11). Catalysed by acetylornithine/N-succinyldiaminopimelate aminotransferase: LNP22_12495, LNP22_15595.
5) N-Acetylornithine + Carbamoyl phosphate <=> N-Acetyl-L-citrulline. Reaction R07245. No gene is listed for this step.
6) N-Acetyl-L-citrulline <=> L-Citrulline. N-Acetyl-L-citrulline + H2O <=> Acetate + L-Citrulline (R09107, EC 3.5.1.16). Catalysed by acetylornithine deacetylase: LNP22_12520.
7) L-Citrulline + L-Aspartate <=> N-(L-Arginino)succinate. ATP + L-Citrulline + L-Aspartate <=> AMP + Diphosphate + N-(L-Arginino)succinate (R01954, EC 6.3.4.5). Catalysed by argininosuccinate synthase: LNP22_12485.
8) N-(L-Arginino)succinate <=> L-Arginine + Fumarate. N-(L-Arginino)succinate <=> Fumarate + L-Arginine (R01086, EC 4.3.2.1). Catalysed by argininosuccinate lyase: argH (LNP22_12525).

PreQ1 biosynthesis, GTP => 7-Aminomethyl-7-deazaguanine (module M00988, partly present):
1) GTP <=> Formamidopyrimidine nucleoside triphosphate. Reaction R00428 (folE), as in step 1 of module M00126.
2) Formamidopyrimidine nucleoside triphosphate <=> 2,5-Diaminopyrimidine nucleoside triphosphate. Reaction R05046 (folE), as in step 2 of module M00126.
3) 2,5-Diaminopyrimidine nucleoside triphosphate <=> 2,5-Diamino-6-(5'-triphosphoryl-3',4'-trihydroxy-2'-oxopentyl)-amino-4-oxopyrimidine. Reaction R05048 (folE), as in step 3 of module M00126.
4) 2,5-Diamino-6-(5'-triphosphoryl-3',4'-trihydroxy-2'-oxopentyl)-amino-4-oxopyrimidine <=> 7,8-Dihydroneopterin 3'-triphosphate. Reaction R04639 (folE), as in step 4 of module M00126.
5) 7,8-Dihydroneopterin 3'-triphosphate <=> 6-Carboxy-5,6,7,8-tetrahydropterin. 7,8-Dihydroneopterin 3'-triphosphate + H2O <=> 6-Carboxy-5,6,7,8-tetrahydropterin + Acetaldehyde + Triphosphate (R09959, EC 4.1.2.50). Catalysed by 6-pyruvoyltetrahydropterin/6-carboxytetrahydropterin synthase: LNP22_01685, LNP22_03445.
6) 6-Carboxy-5,6,7,8-tetrahydropterin <=> 7-Carboxy-7-carbaguanine. 6-Carboxy-5,6,7,8-tetrahydropterin <=> 7-Carboxy-7-carbaguanine + Ammonia (R10002, EC 4.3.99.3). Catalysed by 7-carboxy-7-deazaguanine synthase: LNP22_02930.
7) 7-Carboxy-7-carbaguanine <=> 7-Cyano-7-carbaguanine. Reaction R09978. No gene is listed for this step.
8) 7-Cyano-7-carbaguanine <=> 7-Aminomethyl-7-carbaguanine. Reaction R07605. No gene is listed for this step.
